One subsystem of AGORA2 Barnesiella intestinihominis YIT 11860, a genome-scale metabolic model of Barnesiella intestinihominis YIT 11860, version 2.01: 8 reactions and 6 genes.

reaction | equation | compartment | EC | gene rule | PMID
5aizc decarboxylase | 5-amino-1-(5-phospho-D-ribosyl)imidazole-4-carboxylate + H+ → 5-amino-1-(5-phospho-D-ribosyl)imidazole + CO2 | cytosol | 4.1.1.21 | g.27473.CDS.2297 | -
5-Nucleotidase (IMP) | H2O + IMP → Inosine + phosphate | cytosol | 3.1.3.5, 3.1.3.99 | g.27473.CDS.1945 or g.27473.CDS.2875 | -
Purine-Nucleoside Phosphorylase (Inosine) | Inosine + phosphate ⇌ Hypoxanthine + alpha-D-Ribose 1-phosphate | cytosol | 2.4.2.1, 2.4.2.15 | g.27473.CDS.349 or g.27473.CDS.572 | -
Purine-Nucleoside Phosphorylase (Deoxyinosine) | Deoxyinosine + phosphate ⇌ 2-Deoxy-D-ribose 1-phosphate + Hypoxanthine | cytosol | 2.4.2.1, 2.4.2.4 | g.27473.CDS.349 or g.27473.CDS.572 | -
Purine-Nucleoside Phosphorylase (Deoxyadenosine) | 2-deoxyadenosine + phosphate ⇌ 2-Deoxy-D-ribose 1-phosphate + Adenine | cytosol | 2.4.2.1 | g.27473.CDS.349 or g.27473.CDS.572 | -
Purine-Nucleoside Phosphorylase (Deoxyguanosine) | Deoxyguanosine + phosphate ⇌ 2-Deoxy-D-ribose 1-phosphate + Guanine | cytosol | 2.4.2.1, 2.4.2.4 | g.27473.CDS.349 or g.27473.CDS.572 | -
Purine-Nucleoside Phosphorylase (Guanosine) | Guanosine + phosphate ⇌ Guanine + alpha-D-Ribose 1-phosphate | cytosol | 2.4.2.1, 2.4.2.15 | g.27473.CDS.349 or g.27473.CDS.572 | -
Xanthine phosphoribosyltransferase, reversible | Diphosphate + Xanthosine 5-phosphate ⇌ 5-Phospho-alpha-D-ribose 1-diphosphate + Xanthine | cytosol | 2.4.2.22, 2.4.2.8 | g.27473.CDS.1491 | -

Subsystem: Purine catabolism